One subsystem of EMBL GEMs Pseudomonas alcaligenes NEB 585, a genome-scale metabolic model of Pseudomonas alcaligenes NEB 585: 4 reactions and 1 gene.
The model file names no subsystems; reactions are grouped by the subsystem or pathway that their identifiers have in BiGG, VMH, KEGG or MetaCyc, so a group may be only a fragment of its pathway.

reaction | equation | compartment | EC | gene rule | PMID
Benzoylsuccinyl-CoA thiolase | Coenzyme A + 4 H+ + O-Succinylbenzoyl-CoA <=> Succinyl-CoA + Benzoyl-CoA | cytosol | - | - | -
Succinyl:benzoate CoA transferase | 4 H+ + Succinyl-CoA + Benzoate <=> Succinate + Benzoyl-CoA | cytosol | - | - | -
Benzaldehyde dehydrogenase | H2O + Nicotinamide adenine dinucleotide + Benzaldehyde => 2 H+ + Nicotinamide adenine dinucleotide - reduced + Benzoate | cytosol | 1.2.1.29 | WP_061903305.1 | -
VNDH 2 | H2O + Nicotinamide adenine dinucleotide + 4-Hydroxybenzaldehyde => 4-Hydroxybenzoate + 2 H+ + Nicotinamide adenine dinucleotide - reduced | cytosol | 1.2.1.64 | WP_061903305.1 | -

Subsystem: Aromatic Compound degradation